SRR9274903.asm1 (Gibbons-Lab/2021_microbiome_course_data): Mannan Metabolism
Organism: an organism or community that the file does not name
3 reactions and 1 gene.
The model file names no subsystems; reactions are grouped by the subsystem or pathway that their identifiers have in BiGG, VMH, KEGG or MetaCyc, so a group may be only a fragment of its pathway.

- H2O + Mannotetraose → D-Mannose + Mannotriose (beta-1,4) in the cytosol. Mannase, encoded by k141_540_144. MetaNetX MNXR101388.
- H2O + Mannotriose (beta-1,4) → D-Mannose + Mannobiose (beta-1,4) in the cytosol. Mannase, encoded by k141_540_144. MetaNetX MNXR101387.
- H2O + Mannobiose (beta-1,4) → 2 D-Mannose in the cytosol. Mannase, encoded by k141_540_144. MetaNetX MNXR101386.